Starch and sucrose metabolism, Amino sugar and nucleotide sugar metabolism in an organism or community that the file does not name
Subsystem of Automatically generated from KEGG database (eljungqvist/eciGEL), a genome-scale metabolic model of an organism or community that the file does not name. It holds 4 reactions and 2 genes.

1. ATP:alpha-D-glucose-1-phosphate adenylyltransferase (R00948_EXP_1), EC 2.7.7.27
   ATP + H+ + D-Glucose 1-phosphate + 2.55556e-05 prot_AKU26153.1 → Diphosphate + ADP-glucose  (cytosol)
   Genes: IB49_06310
   Note: Included by getKEGGModelForOrganism (using HMMs)

2. ATP:alpha-D-glucose-1-phosphate adenylyltransferase (reversible) (R00948_REV_EXP_1), EC 2.7.7.27
   Diphosphate + ADP-glucose + 0.631294 prot_AKU26153.1 → ATP + H+ + D-Glucose 1-phosphate  (cytosol)
   Genes: IB49_06310
   Note: Included by getKEGGModelForOrganism (using HMMs)

3. ATP:alpha-D-glucose-1-phosphate adenylyltransferase (R00948_EXP_2), EC 2.7.7.27
   ATP + H+ + D-Glucose 1-phosphate + 2.16103 prot_AKU26152.1 → Diphosphate + ADP-glucose  (cytosol)
   Genes: IB49_06305
   Note: Included by getKEGGModelForOrganism (using HMMs)

4. ATP:alpha-D-glucose-1-phosphate adenylyltransferase (reversible) (R00948_REV_EXP_2), EC 2.7.7.27
   Diphosphate + ADP-glucose + 125.486 prot_AKU26152.1 → ATP + H+ + D-Glucose 1-phosphate  (cytosol)
   Genes: IB49_06305
   Note: Included by getKEGGModelForOrganism (using HMMs)

Genes: IB49_06310, IB49_06305